alpha-Linolenic acid metabolism in Coprobacter secundus == Gabonia massiliensis (metagenomic species pangenome msp_0198)
Subsystem of Gut microbiome atlas model msp_0198, a genome-scale metabolic model of Coprobacter secundus == Gabonia massiliensis (metagenomic species pangenome msp_0198). It holds 3 reactions.
The model file names no subsystems; reactions are grouped by the subsystem or pathway that their identifiers have in BiGG, VMH, KEGG or MetaCyc, so a group may be only a fragment of its pathway.

- H2O + trans-2-Enoyl-OPC8-CoA => 3-Hydroxy-OPC8-CoA in the cytosol. rxn07679 (EC 4.2.1.17, 4.2.1.74), no gene assigned.
- H2O + trans-2-Enoyl-OPC6-CoA => 3-Hydroxy-OPC6-CoA in the cytosol. rxn07683 (EC 4.2.1.17, 4.2.1.74), no gene assigned.
- H2O + trans-2-Enoyl-OPC4-CoA => 3-Hydroxy-OPC4-CoA in the cytosol. rxn07687 (EC 4.2.1.17, 4.2.1.74), no gene assigned.